Nucleotide interconversion in Salmonella enterica subsp enterica serovar Agona str 53 F 08
Subsystem of AGORA2 Salmonella enterica subsp enterica serovar Agona str 53 F 08, a genome-scale metabolic model of Salmonella enterica subsp enterica serovar Agona str 53 F 08, version 2.01. It holds 83 reactions and 67 genes.

- 2,3-cyclic UMP(1-) + H2O => 3-UMP(2-) + H+ in the cytosol. 2,3-Cyclic UMP 3-nucleotidohydrolase (EC 3.1.4.16), encoded by WP_000589380.1 or SA53_RS25620. MetaNetX MNXR34.
- 2,3-Cyclic CMP + H2O => 3-cmp + H+ in the cytosol. 2,3-Cyclic CMP 3-nucleotidohydrolase (EC 3.1.4.16), encoded by WP_000589380.1 or SA53_RS25620. MetaNetX MNXR35.
- 2,3-Cyclic AMP + H2O => 3-AMP(2-) + H+ in the cytosol. 2,3-Cyclic AMP 3-nucleotidohydrolase (EC 3.1.4.16), encoded by SA53_RS25620 or WP_000589380.1. MetaNetX MNXR36.
- 2,3-Cyclic GMP + H2O => 3-GMP + H+ in the cytosol. 2,3-Cyclic GMP 3-nucleotidohydrolase (EC 3.1.4.16), encoded by SA53_RS25620 or WP_000589380.1. MetaNetX MNXR37.
- AMP + ATP <=> 2 ADP in the cytosol. Adenylate Kinase (EC 2.7.4.3), encoded by 1265676.3.328_17.peg. Rhea 12976; KEGG R00127; MetaNetX MNXR95450.
- AMP + triphosphate(5-) <=> ADP + Diphosphate in the cytosol. adenylate kinase (Inorganic triphosphate) (EC 2.7.4.3), encoded by WP_001220237.1 or SA53_RS08355. MetaNetX MNXR480.
- AMP + GTP <=> ADP + GDP in the cytosol. Adentylate Kinase (GTP) (EC 2.7.4.10, 2.7.4.4), encoded by 1265676.3.328_17.peg. MetaNetX MNXR95452.
- ATP => 3,5-cyclic AMP(1-) + Diphosphate in the cytosol. Adenylate Cyclase (EC 4.6.1.1), encoded by (SA53_RS24020 or SA53_RS23105 or WP_000281716.1) or (SA53_RS23105 or WP_000281716.1 or SA53_RS24020). Rhea 15392; KEGG R00089; MetaNetX MNXR95444.
- 3,5-cyclic AMP(1-) + H2O => AMP + H+ in the cytosol. 3, 5-Cyclic-Nucleotide Phosphodiesterase (EC 3.1.4.17, 3.1.4.53), encoded by SA53_RS10995. Rhea 25280; KEGG R00191; MetaNetX MNXR95886.
- ADPribose + H2O => AMP + 2 H+ + alpha-D-Ribose 5-phosphate in the cytosol. ADPribose Diphosphatase (EC 3.6.1.13), encoded by SA53_RS11005. MetaNetX MNXR95480.
- AMP + H2O => Adenine + alpha-D-Ribose 5-phosphate in the cytosol. AMP nucleosidase (EC 3.2.2.4), encoded by WP_000428200.1 or SA53_RS21635. MetaNetX MNXR68363.
- Adenosine + phosphate <=> Adenine + alpha-D-Ribose 1-phosphate in the cytosol. Purine-Nucleoside Phosphorylase (Adenosine) (EC 2.4.2.1), encoded by SA53_RS26515 or SA53_RS14190 or (WP_001119748.1 or WP_000224864.1). Rhea 27645; KEGG R01561; MetaNetX MNXR103343.
- phosphate + xanthosine <=> alpha-D-Ribose 1-phosphate + Xanthine in the cytosol. Purine-Nucleoside Phosphorylase (Xanthosine) (EC 2.4.2.-, 2.4.2.1), encoded by SA53_RS26515 or SA53_RS14190 or (WP_001119748.1 or WP_000224864.1). Rhea 27641; KEGG R02297; MetaNetX MNXR103349.
- P(1),P(4)-bis(5-adenosyl) tetraphosphate(4-) + H2O => 2 ADP + 2 H+ in the cytosol. Ap4A hydrolase (EC 3.6.1.41), encoded by SA53_RS11215. MetaNetX MNXR734.
- H2O + adenosine 3,5-bismonophosphate(4-) => AMP + phosphate in the cytosol. 3, 5-Bisphosphate Nucleotidase (EC 3.1.3.7, 3.1.3.97), encoded by SA53_RS25615. Rhea 10043; KEGG R00188; MetaNetX MNXR96321.
- 3,5-Cyclic nucleotide + H2O <=> Nucleoside 5-phosphate in the cytosol. 3,5-Cyclic-nucleotide 5-nucleotidohydrolase, encoded by SA53_RS10995.
- ATP + Cytidine => ADP + CMP + H+ in the cytosol. ATPcytidine 5-Phosphotransferase (EC 2.7.1.213, 2.7.1.48), encoded by SA53_RS21030 or WP_000132082.1 or (SA53_RS09990 or WP_000806795.1). Rhea 24677; KEGG R00513; MetaNetX MNXR97041.
- Cytidine + GTP => CMP + GDP + H+ in the cytosol. cytidine kinase (GTP) (EC 2.7.1.213, 2.7.1.48), encoded by SA53_RS21030 or WP_000132082.1 or (SA53_RS09990 or WP_000806795.1). Rhea 28165; KEGG R00517; MetaNetX MNXR97042.
- ATP + CMP <=> ADP + CDP in the cytosol. Cytidylate Kinase (CMP) (EC 2.7.4.14, 2.7.4.25), encoded by WP_000125007.1 or SA53_RS19055. Rhea 11603; KEGG R00512; MetaNetX MNXR97047.
- AMP + CTP <=> ADP + CDP in the cytosol. adenylate kinase (CTP), encoded by 1265676.3.328_17.peg.
- ATP + CDP <=> ADP + CTP in the cytosol. Nucleoside-Diphosphate Kinase (ATP:CDP) (EC 2.7.4.6), encoded by SA53_RS14705 or WP_000963846.1. Rhea 25240; KEGG R00570; MetaNetX MNXR101936.
- CTP + H2O + H+ => Ammonium + UTP in the cytosol. dCTP deaminase (EC 3.5.4.13), encoded by SA53_RS21035 or WP_001234783.1. MetaNetX MNXR82167.
- ATP + Ammonium + UTP => ADP + CTP + 2 H+ + phosphate in the cytosol. CTP Synthase (NH3) (EC 6.3.4.2), encoded by SA53_RS09835 or (WP_000207646.1 or SA53_RS23500). Rhea 16600; KEGG R00571; MetaNetX MNXR96944.
- CTP + Reduced thioredoxin => dCTP + H2O + Oxidized thioredoxin in the cytosol. ribonucleoside-triphosphate reductase (CTP) (EC 1.17.4.2), encoded by SA53_RS25380. KEGG R02022; MetaNetX MNXR104076.
- AMP + dCTP <=> ADP + dCDP in the cytosol. adenylate kinase (dCTP), encoded by 1265676.3.328_17.peg.
- ATP + dCMP <=> ADP + dCDP in the cytosol. Cytidylate Kinase (dCMP) (EC 2.7.4.13, 2.7.4.14, 2.7.4.25), encoded by WP_000125007.1 or SA53_RS19055. Rhea 25097; KEGG R01665; MetaNetX MNXR97053.
- ATP + dCDP <=> ADP + dCTP in the cytosol. Nucleoside-Diphosphate Kinase (ATP:dCDP) (EC 2.7.4.6), encoded by SA53_RS14705 or WP_000963846.1. Rhea 27681; KEGG R02326; MetaNetX MNXR101939.
- dCTP + H2O + H+ => dUTP + Ammonium in the cytosol. dCTP deaminase (EC 3.5.4.13), encoded by WP_001234783.1 or SA53_RS21035. Rhea 22683; KEGG R02325; MetaNetX MNXR97201.
- AMP + dUTP <=> ADP + dUDP in the cytosol. adenylate kinase (dUTP), encoded by 1265676.3.328_17.peg.
- ATP + dUDP <=> ADP + dUTP in the cytosol. Nucleoside-Diphosphate Kinase (ATP:dUDP) (EC 2.7.4.6), encoded by SA53_RS14705 or WP_000963846.1. Rhea 28585; KEGG R02331; MetaNetX MNXR101938.
- ATP + dUMP <=> ADP + dUDP in the cytosol. ATP:dUMP Phosphotransferase (EC 3.2.1.18), encoded by WP_000046966.1 or SA53_RS13010. MetaNetX MNXR70065.
- Cytidine + UTP => CMP + H+ + UDP in the cytosol. UTPcytidine 5-phosphotransferase (EC 2.7.1.48), encoded by SA53_RS21030 or WP_000132082.1 or (SA53_RS09990 or WP_000806795.1). MetaNetX MNXR73672.
- ATP + UDP <=> ADP + UTP in the cytosol. Nucleoside-Diphosphate Kinase (ATP:UDP) (EC 2.7.4.6), encoded by 1265676.3.1738_16.peg. Rhea 25101; KEGG R00156; MetaNetX MNXR101935.
- Reduced thioredoxin + UTP => dUTP + H2O + Oxidized thioredoxin in the cytosol. ribonucleoside-triphosphate reductase (UTP) (EC 1.17.4.2), encoded by SA53_RS25380. KEGG R02023; MetaNetX MNXR104079.
- AMP + UTP <=> ADP + UDP in the cytosol. Uridine triphosphate:AMP phosphotransferase (EC 2.7.4.10), encoded by 1265676.3.328_17.peg. MetaNetX MNXR73615.
- CDP + Reduced thioredoxin => dCDP + H2O + Oxidized thioredoxin in the cytosol. Ribonucleoside-Diphosphate Reductase (CDP) (EC 1.17.4.1), encoded by SA53_RS15125 or (SA53_RS06930 and SA53_RS06925 and SA53_RS06935) or SA53_RS15130. KEGG R02024; MetaNetX MNXR104064.
- ATP + dGMP <=> ADP + dGDP in the cytosol. Deoxyguanylate Kinase (dGMP:ATP) (EC 2.7.4.12, 2.7.4.13, 2.7.4.8), encoded by (WP_000046966.1 or SA53_RS13010) or (WP_000046966.1 or SA53_RS13010). Rhea 12700; KEGG R02090; MetaNetX MNXR97320.
- AMP + dGTP <=> ADP + dGDP in the cytosol. adenylate kinase (dGTP), encoded by 1265676.3.328_17.peg.
- ATP + dGDP <=> ADP + dGTP in the cytosol. Nucleoside-Diphosphate Kinase (ATP:dGDP) (EC 2.7.4.6), encoded by SA53_RS14705 or WP_000963846.1. Rhea 27693; KEGG R01857; MetaNetX MNXR96118.
- ATP + Deoxyuridine => ADP + dUMP + H+ in the cytosol. Deoxyuridine Kinase (ATP:Deoxyuridine) (EC 2.7.1.145, 2.7.1.21), encoded by (WP_000068097.1 or SA53_RS17135) or WP_001173663.1. Rhea 28209; KEGG R02099; MetaNetX MNXR97817.
- dUMP + 5,10-Methylenetetrahydrofolate => 7,8-Dihydrofolate + dTMP in the cytosol. Thymidylate Synthase (EC 2.1.1.45), encoded by 1265676.3.710_20.peg. KEGG R02101; MetaNetX MNXR104889.
- ATP + dTMP => ADP + dTDP in the cytosol. DTMP Kinase (EC 2.7.4.12, 2.7.4.13, 2.7.4.9), encoded by SA53_RS20130 or WP_000535396.1. Rhea 13520; KEGG R02094; MetaNetX MNXR97804.
- AMP + dTTP <=> ADP + dTDP in the cytosol. adenylate kinase (dTTP), encoded by 1265676.3.328_17.peg.
- ATP + dTDP <=> ADP + dTTP in the cytosol. Nucleoside-Diphosphate Kinase (ATP:dTDP) (EC 2.7.4.6), encoded by SA53_RS14705 or WP_000963846.1. Rhea 27685; KEGG R02093; MetaNetX MNXR101937.
- Deoxyuridine + phosphate <=> 2-Deoxy-D-ribose 1-phosphate + uracil in the cytosol. Deoxyuridine Phosphorylase (EC 2.4.2.1, 2.4.2.2, 2.4.2.3, 2.4.2.4), encoded by SA53_RS26515 or (WP_001119748.1 or WP_000224864.1). Rhea 22827; KEGG R02484; MetaNetX MNXR97818.
- Guanosine 3-diphosphate 5-triphosphate + H2O => H+ + phosphate + Guanosine 3,5-bis(diphosphate) in the cytosol. guanosine-5-triphosphate,3-diphosphate diphosphatase (EC 3.6.1.40), encoded by SA53_RS24125 or WP_001089447.1. MetaNetX MNXR69191.
- H2O + Guanosine 3,5-bis(diphosphate) => GDP + Diphosphate in the cytosol. guanosine-3,5-bis(diphosphate) 3-diphosphatase (EC 3.1.7.2), encoded by SA53_RS13000 or SA53_RS09890. MetaNetX MNXR69771.
- H2O + Inosine => Hypoxanthine + D-ribose in the cytosol. Inosine hydrolase (EC 3.2.2.8), encoded by SA53_RS26125. MetaNetX MNXR69281.
- ATP + GDP <=> ADP + GTP in the cytosol. Nucleoside-Diphosphate Kinase (ATP:GDP) (EC 2.7.4.6), encoded by SA53_RS14705 or WP_000963846.1. Rhea 27689; KEGG R00330; MetaNetX MNXR96119.
- ATP + dIDP <=> ADP + dITP(4-) in the cytosol. Nucleoside-Diphosphate Kinase (ATP:DIDP) (EC 2.7.4.6), encoded by WP_000963846.1. Rhea 30942; KEGG R03530; MetaNetX MNXR101934.
- ATP + Nucleoside phosphate <=> ADP + Nucleoside diphosphate in the cytosol. ATP:nucleoside-phosphate phosphotransferase, encoded by SA53_RS13010 or WP_000046966.1.
- dAMP(2-) + H2O => 2-deoxyadenosine + phosphate in the cytosol. 5-Nucleotidase (dAMP) (EC 3.1.3.5, 3.1.3.89), encoded by SA53_RS22810 or SA53_RS26210 or SA53_RS08385. Rhea 29374; KEGG R02088; MetaNetX MNXR102036.
- 2-deoxyadenosine + H2O + H+ => Deoxyinosine + Ammonium in the cytosol. Deoxyadenosine Deaminase (EC 3.5.4.4), encoded by SA53_RS11410 or WP_000565565.1. Rhea 28193; KEGG R02556; MetaNetX MNXR97076.
- AMP + H2O => Adenosine + phosphate in the cytosol. 5-Nucleotidase (AMP) (EC 3.1.3.5), encoded by SA53_RS08385 or SA53_RS26210 or SA53_RS22810. Rhea 29378; KEGG R00183; MetaNetX MNXR102037.
- Adenosine + ATP => ADP + AMP + H+ in the cytosol. Adenosine Kinase (EC 2.7.1.20, 2.7.1.74), encoded by SA53_RS16855 or WP_001270913.1. Rhea 20827; KEGG R00185; MetaNetX MNXR95456.
- dGMP + H2O => Deoxyguanosine + phosphate in the cytosol. 5-Nucleotidase (dGMP) (EC 3.1.3.5, 3.1.3.89), encoded by SA53_RS08385 or SA53_RS26210 or SA53_RS22810. Rhea 29382; KEGG R01968; MetaNetX MNXR102038.
- 3,5-cyclic GMP(1-) + H2O => GMP + H+ in the cytosol. 3, 5-Cyclic-Nucleotide Phosphodiesterase (EC 3.1.4.17, 3.1.4.35), encoded by SA53_RS10995. Rhea 16960; KEGG R01234; MetaNetX MNXR100078.
- ATP + GMP <=> ADP + GDP in the cytosol. Guanylate Kinase (GMP:ATP) (EC 2.7.4.8), encoded by (SA53_RS13010 or WP_000046966.1) or (WP_000046966.1 or SA53_RS13010). Rhea 20783; KEGG R00332; MetaNetX MNXR100144.
- dATP + GMP <=> dADP + GDP in the cytosol. guanylate kinase (GMPdATP) (EC 2.7.4.8), encoded by SA53_RS13010 or WP_000046966.1. MetaNetX MNXR69139.
- AMP + dATP <=> ADP + dADP in the cytosol. adenylate kinase (dATP), encoded by 1265676.3.328_17.peg.
- ATP + dADP <=> ADP + dATP in the cytosol. Nucleoside-Diphosphate Kinase (ATP:dADP) (EC 2.7.4.6), encoded by SA53_RS14705 or WP_000963846.1. Rhea 27677; KEGG R01137; MetaNetX MNXR101940.
- ATP + dAMP(2-) <=> ADP + dADP in the cytosol. ATP:AMP Phosphotransferase Ec:2.7.4.11, encoded by SA53_RS08355 or WP_001220237.1. MetaNetX MNXR68634.
- GMP + 2 H+ + NADPH => IMP + NADP+ + Ammonium in the cytosol. GMP Reductase (EC 1.7.1.7), encoded by 1265676.3.2222.peg. Rhea 17188; KEGG R01134; MetaNetX MNXR100382.
- L-aspartate + GTP + IMP => N6-(1,2-Dicarboxyethyl)-AMP + GDP + 2 H+ + phosphate in the cytosol. Adenylosuccinate Synthase (EC 6.3.4.4), encoded by 1265676.3.4227.peg. Rhea 15756; KEGG R01135; MetaNetX MNXR95495.
- H2O + IMP + NAD+ => H+ + NADH + Xanthosine 5-phosphate in the cytosol. IMP Dehydrogenase (EC 1.1.1.205), encoded by 1265676.3.1718_19.peg. Rhea 11711; KEGG R01130; MetaNetX MNXR100830.
- ATP + L-glutamine + H2O + Xanthosine 5-phosphate => AMP + L-glutamate + GMP + 2 H+ + Diphosphate in the cytosol. GMP Synthase (EC 6.3.5.2), encoded by 1265676.3.1719_17.peg. Rhea 11683; KEGG R01231; MetaNetX MNXR100384.
- GMP + H2O => Guanosine + phosphate in the cytosol. 5-Nucleotidase (GMP) (EC 3.1.3.5), encoded by SA53_RS26210 or SA53_RS08385 or SA53_RS22810. Rhea 27717; KEGG R01227; MetaNetX MNXR100381.
- Guanosine + H2O => Guanine + D-ribose in the cytosol. Guanosine ribohydrolase (EC 3.2.2.1), encoded by SA53_RS26125. MetaNetX MNXR69180.
- ATP + Guanosine => ADP + GMP + H+ in the cytosol. guanosine kinase (EC 2.7.1.73), encoded by SA53_RS08370. MetaNetX MNXR2817.
- Guanosine + H2O + H+ <=> Ammonium + xanthosine in the cytosol. Guanosine Aminohydrolase (EC 3.5.4.15), encoded by SA53_RS21250. KEGG R02145; MetaNetX MNXR105466.
- H2O + xanthosine => D-ribose + Xanthine in the cytosol. Xanthosine hydrolase (EC 3.2.2.8), encoded by SA53_RS26125. MetaNetX MNXR70077.
- H2O + Xanthosine 5-phosphate => phosphate + xanthosine in the cytosol. 5-Nucleotidase (XMP) (EC 3.1.3.5), encoded by SA53_RS26210 or SA53_RS08385 or SA53_RS22810. Rhea 28533; KEGG R02719; MetaNetX MNXR102029.
- ADP + Reduced thioredoxin => dADP + H2O + Oxidized thioredoxin in the cytosol. Ribonucleoside-Diphosphate Reductase (ADP) (EC 1.17.4.1), encoded by SA53_RS15125 or (SA53_RS06930 and SA53_RS06935 and SA53_RS06925) or SA53_RS15130. KEGG R02017; MetaNetX MNXR104060.
- GDP + Reduced thioredoxin => dGDP + H2O + Oxidized thioredoxin in the cytosol. Ribonucleoside-Diphosphate Reductase (GDP) (EC 1.17.4.1), encoded by SA53_RS15125 or (SA53_RS06930 and SA53_RS06935 and SA53_RS06925) or SA53_RS15130. KEGG R02019; MetaNetX MNXR104062.
- Reduced thioredoxin + UDP => dUDP + H2O + Oxidized thioredoxin in the cytosol. Ribonucleoside-Diphosphate Reductase (UDP) (EC 1.17.4.1), encoded by SA53_RS15125 or (SA53_RS06930 and SA53_RS06925 and SA53_RS06935) or SA53_RS15130. KEGG R02018; MetaNetX MNXR104066.
- ATP + Reduced thioredoxin => dATP + H2O + Oxidized thioredoxin in the cytosol. ribonucleoside-triphosphate reductase (ATP) (EC 1.17.4.2), encoded by SA53_RS25380. KEGG R02014; MetaNetX MNXR104070.
- GTP + Reduced thioredoxin => dGTP + H2O + Oxidized thioredoxin in the cytosol. ribonucleoside-triphosphate reductase (GTP) (EC 1.17.4.2), encoded by SA53_RS25380. KEGG R02020; MetaNetX MNXR104073.
- ATP + H+ + sulfate => 5-adenylyl sulfate(2-) + Diphosphate in the cytosol. Sulfate Adenylyltransferase (EC 2.7.7.4), encoded by 1265676.3.624_9.peg or 1265676.3.625_10.peg. KEGG R00529; MetaNetX MNXR104240.
- 5-adenylyl sulfate(2-) + ATP => ADP + H+ + Phosphoadenosine phosphosulfate in the cytosol. Adenylyl-Sulfate Kinase (EC 2.7.1.25), encoded by 1265676.3.623.peg. Rhea 24155; KEGG R00509; MetaNetX MNXR95159.
- ATP + Thymidine => ADP + dTMP + H+ in the cytosol. Thymidine Kinase (ATP:Thymidine) (EC 2.7.1.145, 2.7.1.21), encoded by (SA53_RS17135 or WP_000068097.1) or WP_001173663.1. KEGG R01567; MetaNetX MNXR104885.
- ATP + UMP <=> ADP + UDP in the cytosol. UMP Kinase (EC 2.7.4.14, 2.7.4.22, 2.7.4.4), encoded by (WP_001220237.1 or SA53_RS08355) or (WP_000046966.1 or SA53_RS13010). KEGG R00158; MetaNetX MNXR105118.
- Cytidine + ITP(3-) => CMP + H+ + IDP(3-) in the cytosol. ITPcytidine 5-phosphotransferase (EC 2.7.4.14), encoded by (WP_000125007.1 or SA53_RS19055) or (WP_000806795.1 or SA53_RS09990). MetaNetX MNXR73711.
- ATP + IDP(3-) <=> ADP + ITP(3-) in the cytosol. Nucleoside-Diphosphate Kinase (ATP:IDP) (EC 2.7.4.6), encoded by SA53_RS14705 or WP_000963846.1. Rhea 30350; KEGG R00722; MetaNetX MNXR101941.

Genes: WP_000589380.1, SA53_RS25620, 1265676.3.328_17.peg, WP_001220237.1, SA53_RS08355, SA53_RS24020, SA53_RS23105, WP_000281716.1, SA53_RS16855, WP_001270913.1, SA53_RS11005, 1265676.3.623.peg, 1265676.3.4227.peg, WP_000428200.1, SA53_RS21635, SA53_RS11215, SA53_RS25615, SA53_RS10995, SA53_RS09835, WP_000207646.1, SA53_RS23500, SA53_RS21030, WP_000132082.1, SA53_RS09990, WP_000806795.1, WP_000125007.1, SA53_RS19055, SA53_RS11410, WP_000565565.1, WP_001234783.1, SA53_RS21035, WP_000046966.1, SA53_RS13010, SA53_RS20130, WP_000535396.1, WP_000068097.1, SA53_RS17135, WP_001173663.1, SA53_RS26515, WP_001119748.1, WP_000224864.1, 1265676.3.2222.peg, 1265676.3.1719_17.peg, SA53_RS26125, SA53_RS08370, SA53_RS24125, WP_001089447.1, 1265676.3.1718_19.peg, SA53_RS14705, WP_000963846.1, 1265676.3.1738_16.peg, SA53_RS26210, SA53_RS08385, SA53_RS22810, SA53_RS13000, SA53_RS09890, SA53_RS14190, SA53_RS15125, SA53_RS06930, SA53_RS06935, SA53_RS06925, SA53_RS15130, SA53_RS25380, 1265676.3.624_9.peg, 1265676.3.625_10.peg, 1265676.3.710_20.peg, SA53_RS21250